KBase model GCF_000023845.1: D-Glutamine and D-glutamate metabolism
Organism: Cryptobacterium curtum DSM 15641
3 reactions and 2 genes.
The model file names no subsystems; reactions are grouped by the subsystem or pathway that their identifiers have in BiGG, VMH, KEGG or MetaCyc, so a group may be only a fragment of its pathway.

1. UDP-N-acetylmuramate:L-alanine ligase (ADP-forming), EC 6.3.2.8
   ATP + L-Alanine + UDP-MurNAc -> ADP + Phosphate + H+ + UDP-N-acetylmuramoyl-L-alanine  (cytosol)
   Genes: CCUR_RS04680

2. UDP-N-acetylmuramoyl-L-alanine:D-glutamate ligase(ADP-forming), EC 6.3.2.9
   ATP + D-Glutamate + UDP-N-acetylmuramoyl-L-alanine -> ADP + Phosphate + H+ + UDP-N-acetylmuramoyl-L-alanyl-D-glutamate  (cytosol)

3. glutamate racemase, EC 5.1.1.3
   L-Glutamate <-> D-Glutamate  (cytosol)
   Genes: CCUR_RS03305